Riboflavin metabolism in Streptococcus pneumoniae SPNA45
Subsystem of Path2Models BMID000000142491, a genome-scale metabolic model of Streptococcus pneumoniae SPNA45. It holds 9 reactions and 5 genes.
The model assigns no subsystems; reactions are grouped by the KEGG pathway of their KEGG reaction, so a group may be only a fragment of its pathway. Arrows are two-way because the pipeline did not curate directions.

reaction | equation | compartment | EC | gene rule | PMID
MNXR55426_i: ATP:FMN adenylyltransferase | H(+) + ATP + flavin mononucleotide <-> diphosphate(3-) + FAD | intracellular | 2.7.7.2 | SPNA45_01401 | -
MNXR2835_i: GTP 7,8-8,9-dihydrolase (diphosphate-forming) | 3 H2O + GTP <-> 2 H(+) + diphosphate(3-) + formate + 2,5-diamino-4-hydroxy-6-(5-phosphonatoribosylamino)pyrimidine(3-) | intracellular | 3.5.4.25 | SPNA45_01849 | -
MNXR1583_i: 2,5-Diamino-6-hydroxy-4-(5-phosphoribosylamino)-pyrimidine 2-aminohydrolase | H(+) + H2O + 2,5-diamino-4-hydroxy-6-(5-phosphonatoribosylamino)pyrimidine(3-) <-> NH4(+) + 5-amino-6-(5-phospho-D-ribosylamino)uracil | intracellular | 3.5.4.26 | SPNA45_01847 | -
MNXR745_i: 5-amino-6-(5-phosphoribitylamino)uracil:NADP+ 1'-oxidoreductase | H(+) + 5-amino-6-(5-phospho-D-ribosylamino)uracil + NADPH <-> 5-amino-6-(5-phospho-D-ribitylamino)uracil + NADP(+) | intracellular | 1.1.1.193 | SPNA45_01847 | -
MNXR55201_i: D-ribulose 5-phosphate formate-lyase (L-3,4-dihydroxybutan-2-one 4-phosphate-forming) | H(+) + 1-deoxy-L-glycero-tetrulose 4-phosphate + formate <-> D-ribulose 5-phosphate(2-) | intracellular | 4.1.99.12 | SPNA45_01849 | -
MNXR55877_i: ATP:riboflavin 5'-phosphotransferase | H(+) + flavin mononucleotide + ADP <-> riboflavin + ATP | intracellular | 2.7.1.26 | SPNA45_01401 | -
MNXR4584_i: 6,7-Dimethyl-8-(1-D-ribityl)lumazine:6,7-dimethyl-8-(1-D-ribityl)lumazine 2,3-butanediyltransferase | H(+) + riboflavin + 5-amino-6-(D-ribitylamino)uracil <-> H(+) + 2 6,7-dimethyl-8-(1-D-ribityl)lumazine | intracellular | 2.5.1.9 | SPNA45_01848 | -
MNXR55878_i: 5-amino-6-(D-ribitylamino)uracil butanedionetransferase | H(+) + 6,7-dimethyl-8-(1-D-ribityl)lumazine + 2 H2O + phosphate <-> H(+) + 1-deoxy-L-glycero-tetrulose 4-phosphate + 5-amino-6-(D-ribitylamino)uracil | intracellular | 2.5.1.78, 2.5.1.9 | SPNA45_01850 | -
MNXR57281_i: CTP:riboflavin 5'-phosphotransferase | H(+) + CDP + flavin mononucleotide <-> riboflavin + CTP(3-) | intracellular | 2.7.1.161 | SPNA45_01401 | -

Genes: SPNA45_01849, SPNA45_01401, SPNA45_01847, SPNA45_01850, SPNA45_01848